model_Formicicum_BIT2 (pg42876/Formicicum_project): EICOSANOID METABOLISM
Organism: an organism or community that the file does not name
17 reactions and 3 genes.
The model file names no subsystems; reactions are grouped by the subsystem or pathway that their identifiers have in BiGG, VMH, KEGG or MetaCyc, so a group may be only a fragment of its pathway.

1. nad_c + CE5344_c ⇌ h_c + nadh_c + CE5345_c
   NAD+ + 3(S),12(R)-dihydroxy-5-oxo-eicosa-8E,10E,14Z-trienoyl-CoA ⇌ H+ + 3,5-dioxo-12(R)-hydroxy-eicosa-8E,10E,14Z-trienoyl-CoA + NADH  (cytosol)
   Genes: EKF86263

2. nad_m + CE5344_m ⇌ h_m + nadh_m + CE5345_m
   3(S),12(R)-dihydroxy-5-oxo-eicosa-8E,10E,14Z-trienoyl-CoA + NAD+ ⇌ 3,5-dioxo-12(R)-hydroxy-eicosa-8E,10E,14Z-trienoyl-CoA + NADH + H+  (mitochondria)
   Genes: EKF86263

3. atp_x + coa_x + CE5343_x ⇌ amp_x + ppi_x + CE5348_x
   6,7-dihydro-5-oxo-12-epi-leukotriene B + ATP + CoA ⇌ Diphosphate + AMP + 5-oxo-12(R)-hydroxy-eicosa-8E,10E,14Z-trienoyl-CoA  (peroxisome/glyoxysome)
   Genes: EKF84717 or EKF86099

4. coa_r + atp_r + CE5343_r ⇌ amp_r + ppi_r + CE5348_r
   6,7-dihydro-5-oxo-12-epi-leukotriene B + CoA + ATP ⇌ Diphosphate + AMP + 5-oxo-12(R)-hydroxy-eicosa-8E,10E,14Z-trienoyl-CoA  (endoplasmic reticulum)
   Genes: EKF84717 or EKF86099

5. atp_x + coa_x + CE4988_x ⇌ amp_x + ppi_x + CE5969_x
   10,11-dihydro-12-epi-leukotriene B4 + ATP + CoA ⇌ 10,11-dihydro-LTB4-CoA + Diphosphate + AMP  (peroxisome/glyoxysome)
   Genes: EKF84717 or EKF86099

6. coa_r + atp_r + CE4988_r ⇌ amp_r + ppi_r + CE5969_r
   CoA + ATP + 10,11-dihydro-12-epi-leukotriene B4 ⇌ Diphosphate + AMP + 10,11-dihydro-LTB4-CoA  (endoplasmic reticulum)
   Genes: EKF84717 or EKF86099

7. nad_c + CE5971_c ⇌ h_c + nadh_c + CE5966_c
   3(S),5(S),12(R)-trihydroxy-eicosa-8-trans-6,14-cis-trienoyl-CoA + NAD+ ⇌ H+ + NADH + 3-oxo-5(S),12(R)-dihydroxy-eicosa-8-trans-6,14-cis-trienoyl-CoA  (cytosol)
   Genes: EKF86263

8. atp_x + coa_x + CE5995_x ⇌ amp_x + ppi_x + CE6190_x
   20-COOH-leukotriene E4 + ATP + CoA ⇌ CoA-20-COOH-LTE4 + Diphosphate + AMP  (peroxisome/glyoxysome)
   Genes: EKF84717 or EKF86099

9. nad_m + CE5971_m ⇌ h_m + nadh_m + CE5966_m
   3(S),5(S),12(R)-trihydroxy-eicosa-8-trans-6,14-cis-trienoyl-CoA + NAD+ ⇌ 3-oxo-5(S),12(R)-dihydroxy-eicosa-8-trans-6,14-cis-trienoyl-CoA + NADH + H+  (mitochondria)
   Genes: EKF86263

10. nad_m + CE5329_m ⇌ h_m + nadh_m + CE5331_m
   3(S),12(S)-dihydroxy-5-oxo-eicosa-8E,10E,14Z-trienoyl-CoA + NAD+ ⇌ NADH + H+ + 3,5-dioxo-12(S)-hydroxy-eicosa-8E,10E,14Z-trienoyl-CoA  (mitochondria)
   Genes: EKF86263

11. nad_c + CE5329_c ⇌ h_c + nadh_c + CE5331_c
   NAD+ + 3(S),12(S)-dihydroxy-5-oxo-eicosa-8E,10E,14Z-trienoyl-CoA ⇌ H+ + 3,5-dioxo-12(S)-hydroxy-eicosa-8E,10E,14Z-trienoyl-CoA + NADH  (cytosol)
   Genes: EKF86263

12. nad_c + CE6187_c ⇌ h_c + nadh_c + CE6183_c
   NAD+ + 20-CoA-20-oxo-18R-hydroxyleucotriene B4 ⇌ H+ + 18,20-dioxo-20-CoA-leukotriene B4 + NADH  (cytosol)
   Genes: EKF86263

13. atp_x + coa_x + CE5343_x ⇌ amp_x + ppi_x + CE5342_x
   6,7-dihydro-5-oxo-12-epi-leukotriene B + ATP + CoA ⇌ 5-oxo-12(S)-hydroxy-eicosa-8E,10E,14Z-trienoyl-CoA + Diphosphate + AMP  (peroxisome/glyoxysome)
   Genes: EKF84717 or EKF86099

14. nad_m + CE6187_m ⇌ h_m + nadh_m + CE6183_m
   20-CoA-20-oxo-18R-hydroxyleucotriene B4 + NAD+ ⇌ NADH + 18,20-dioxo-20-CoA-leukotriene B4 + H+  (mitochondria)
   Genes: EKF86263

15. coa_r + atp_r + CE5343_r ⇌ amp_r + ppi_r + CE5342_r
   6,7-dihydro-5-oxo-12-epi-leukotriene B + CoA + ATP ⇌ Diphosphate + AMP + 5-oxo-12(S)-hydroxy-eicosa-8E,10E,14Z-trienoyl-CoA  (endoplasmic reticulum)
   Genes: EKF84717 or EKF86099

16. coa_r + atp_r + leuktrB4wcooh_r ⇌ amp_r + ppi_r + CE6182_r
   CoA + ATP + W-carboxy leukotriene B4 ⇌ Diphosphate + AMP + 20-CoA-20-oxo-leukotriene B4  (endoplasmic reticulum)
   Genes: EKF84717 or EKF86099

17. atp_x + coa_x + leuktrB4wcooh_x ⇌ amp_x + ppi_x + CE6182_x
   ATP + W-carboxy leukotriene B4 + CoA ⇌ 20-CoA-20-oxo-leukotriene B4 + Diphosphate + AMP  (peroxisome/glyoxysome)
   Genes: EKF84717 or EKF86099

Genes: EKF86263, EKF84717, EKF86099